1352.8996 (emmamglass/PATHGENN), a genome-scale metabolic model of Enterococcus faecium: subsystems with one or two reactions
The model file names no subsystems; reactions are grouped by the subsystem or pathway that their identifiers have in BiGG, VMH, KEGG or MetaCyc, so a group may be only a fragment of its pathway.
The model names genes by KEGG entries, such as efc:EFAU004_01270. These are probably homologs, not this organism's own genes.

- L-Ascorbate + Protein N-pros-phosphohistidine <=> L-Ascorbate 6-phosphate + Protein histidine in the cytosol. rxn07486 (EC 2.7.1.69), encoded by efc:EFAU004_01270 or efau:EFAU085_01067 or bli:BL01774 or efu:HMPREF0351_10365 or efc:EFAU004_00939 or eav:EH197_03245 or efc:EFAU004_01272 or vpn:A21D_03954 or efc:EFAU004_00938 or efc:EFAU004_00355 or pih:UB51_09680 or blh:BaLi_c05120.
- H2O + L-Ascorbate 6-phosphate <=> 3-keto-L-gulonate-6-phosphate in the cytosol. L-ascorbate 6-phosphate lactonase (EC 3.1.1.-), encoded by efc:EFAU004_01273 or ppsc:EHS13_04900.
Subsystem: Ascorbate and aldarate metabolism

- (2S)-2-hydroxy-2-methyl-3-oxobutanoate + H+ => (-)-acetoin + CO2 in the cytosol. (S)-2-Hydroxy-2-Methyl-3-Oxobutanoate Carboxy-Lyase (EC 4.1.1.5), encoded by efc:EFAU004_01801.
- Butanal + NAD + CoA <=> Butyryl-CoA + NADH + H+ in the cytosol. butanal dehydrogenase (EC 1.2.1.10, 1.2.1.57, 1.2.1.87), encoded by efc:EFAU004_00239.
Subsystem: Butanoate metabolism

- Estrone 3-sulfate + H2O => Estrone + Sulfate + H+ in the cytosol. Estrone 3-sulfate sulfohydrolase (EC 3.1.6.1, 3.1.6.2), encoded by vir:X953_15095.
Subsystem: Steroid hormone biosynthesis

- 3-Vinylcatechol + O2 => 2-Hydroxy-6-oxoocta-2,4,7-trienoate + H+ in the cytosol. rxn03704 (EC 1.13.11.2), encoded by efc:EFAU004_02325.
- Acrylamide + H2O => Acrylate + NH3 in the cytosol. Acrylamidase (EC 3.5.1.4), encoded by lagg:B0E33_10030 or efc:EFAU004_00894 or vei:Veis_0353.
Subsystem: Styrene degradation

- Ribose <=> beta-D-Ribofuranose in the cytosol. D-Ribose Pyranase (EC 5.-.-.-, 5.4.99.-, 5.4.99.62), encoded by efc:EFAU004_00441.
Subsystem: ribose phosphorylation

- NAD + FMNH2 <=> NADH + FMN + H+ in the cytosol. FMNH2:NAD+ oxidoreductase (EC 1.5.1.-, 1.5.1.29, 1.5.1.39), encoded by lde:LDBND_1905.
- Butirosin B <=> Butirosin A in the cytosol. R08911 (EC 5.1.3.-), encoded by ag:BAE07069.
Subsystem: Butirosin and neomycin biosynthesis

- KDO + CTP => CMP-KDO + PPi + H+ in the cytosol. CTP:3-deoxy-D-manno-octulosonate cytidylyltransferase (EC 2.7.7.38), encoded by lyj:FKV23_08795.
- UDP-2,3-bis(3-hydroxytetradecanoyl)glucosamine + Lipid X <=> Lipid A disaccharide + UDP in the cytosol. Udp-2,3-Bis(3-Hydroxytetradecanoyl)Glucosamine:2,3-Bis-(3-Hydroxytetradecanoyl)-Alpha-D-Glucosaminyl-1-Phosphate 2,3-Bis(3-Hydroxytetradecanoyl)-Glucosaminyltransferase (EC 2.4.1.182), encoded by bacc:BRDCF_p905.
Subsystem: Lipopolysaccharide biosynthesis

- (4S,7R)-4-Isopropenyl-7-methyl-2-oxo-oxepanone + H2O => (3S)-6-Hydroxy-3-isopropenyl-heptanoate + H+ in the cytosol. 4-isopropenyl-7-methyloxepan-2-one lactonohydrolase (EC 3.1.1.83), encoded by lmoi:VV02_16325.
- Perillyl alcohol + NAD <=> Perillaldehyde + NADH + H+ in the cytosol. Perillyl-alcohol:NAD+ oxidoreductase (EC 1.1.1.144), encoded by ag:AAC25032.
Subsystem: Limonene and pinene degradation

- 2-Oxepanone + H2O => 6-Hydroxyhexanoate + H+ in the cytosol. epsilon-Caprolactone lactonohydrolase (EC 3.1.1.-, 3.1.1.17), encoded by lmoi:VV02_16325.
- N-Cyclohexylformamide + H+ <=> Cyclohexyl isocyanide + H2O in the cytosol. N-cyclohexylformamide hydro-lyase (EC 4.2.1.103), encoded by sip:N597_07555.
Subsystem: Caprolactam degradation

- 3-Ketolactose + H2O <=> beta-D-Glucose + 3-Keto-beta-D-galactose in the cytosol. 3-Ketolactose Hydrolase (EC 3.2.1.23), encoded by fmg:HYN48_03960 or efc:EFAU004_01583 or efau:EFAU085_01667 or pmw:B2K_29645 or efu:HMPREF0351_12989.
Subsystem: lactose degradation II

- N-(6-Aminohexanoyl)-6-aminohexanoate + H2O <=> 2 Epsilcapramine in the cytosol. N-(6-Aminohexanoyl)-6-aminohexanoate amidohydrolase (EC 3.5.1.46), encoded by arr:ARUE_c40930.
Subsystem: nylon-6 oligomer degradation

- ATP + Dephospho-CoA <=> 2'-(5''-triphosphoribosyl)-3'-dephospho-CoA + Adenine in the cytosol. Atp:3'-Dephospho-Coa 5-Triphosphoribosyltransferase (EC 2.4.2.52, 2.7.8.25), encoded by auh:AWM75_07060 or efc:EFAU004_00351.
Subsystem: citrate lyase activation

- Pyruvate + NAD + CoA <=> NADH + CO2 + Acetyl-CoA in the cytosol. Pyruvate Dehydrogenase (EC 1.2.1.-, 1.2.1.M10, 1.2.4.1), encoded by efc:EFAU004_01091 or efc:EFAU004_01094 or efc:EFAU004_01093 or efc:EFAU004_01092 or opr:Ocepr_1753.
Subsystem: pyruvate fermentation to acetate and lactate I

- NAD + CoA + 2-Oxoglutarate <=> Succinyl-CoA + NADH + CO2 in the cytosol. 2-Oxoglutarate dehydrogenase complex (EC 1.2.1.M9, 1.2.4.2, 1.8.1.4), encoded by efc:EFAU004_01091 or opr:Ocepr_1753.
Subsystem: superpathway of cytosolic glycolysis (plants), pyruvate dehydrogenase and TCA cycle

- Ciliatine + Pyruvate <=> Phosphonoacetaldehyde + L-Alanine in the cytosol. (2-Aminoethyl)phosphonate:pyruvate aminotransferase (EC 2.6.1.37), encoded by efau:EFAU085_01755.
- Phosphonoacetaldehyde + H2O => Phosphate + H+ + Acetaldehyde in the cytosol. 2-Phosphonoacetaldehyde phosphonohydrolase (EC 3.11.1.1), encoded by efc:EFAU004_01732 or efm:M7W_1184.
Subsystem: Phosphonate and phosphinate metabolism

- O-Acetyl-L-serine + Selenide <=> Selenocysteine + Acetate in the cytosol. O3-Acetyl-L-serine acetate-lyase (adding hydrogen sulfide) (EC 2.5.1.47), encoded by efc:EFAU004_01006 or pfla:Pflav_073950 or efc:EFAU004_00464.
Subsystem: superpathway of seleno-compound metabolism

- H2O + Trehalose 6-phosphate <=> beta-D-Glucose + beta-D-Glucose 6-phosphate in the cytosol. R06113 (EC 3.2.1.122, 3.2.1.93), encoded by elp:P12B_c3817 or efc:EFAU004_01280 or efc:EFAU004_00447.
Subsystem: trehalose degradation I (low osmolarity)

- NAD + Succinate <=> Fumarate + NADH + H+ in the cytosol. Nadh-Dependent Fumarate Reductase (EC 1.3.1.6), encoded by trd:THERU_02775.
- NADP + Propionyl-CoA <=> NADPH + H+ + Acrylyl-CoA in the cytosol. Propanoyl-Coa:Nadp+ 2-Oxidoreductase, Nucleus (EC 1.3.1.-, 1.3.1.84), encoded by efc:EFAU004_00670.
Subsystem: Carbon fixation pathways in prokaryotes

- ATP + CoA + Propionate => Propionyl-CoA + PPi + AMP + H+ in the cytosol. Propionate--Coa Ligase (EC 6.2.1.1, 6.2.1.17), encoded by llm:llmg_0627 or tsc:TSC_c07440.
Subsystem: beta-alanine biosynthesis II

- Aminofructose 6-phosphate + ribose-5-phosphate <=> Iminoerythrose 4-phosphate + Sedoheptulose7-phosphate in the cytosol. 1-deoxy-1-imino-D-erythrose 4-phosphate synthase (EC 2.2.1.1), encoded by efc:EFAU004_01009 or apv:Apar_0129.
Subsystem: Biosynthesis of ansamycins

- Cephalosporin C + H2O <=> Deacetylcephalosporin C + Acetate + H+ in the cytosol. Cephalosporin-C acetylhdrolase (EC 3.1.1.41), encoded by bcoh:BC6307_05935.
Subsystem: Penicillin and cephalosporin biosynthesis

- L-Tyrosine + H+ => Tyramine + CO2 in the cytosol. L Tyrosine Carboxy Lyase Tyramine Forming (EC 4.1.1.25, 4.1.1.28), encoded by mme:Marme_2120.
- 3,4-Dihydroxymandelaldehyde + NADH + H+ <=> 3,4-Dihydroxyphenylethyleneglycol + NAD in the cytosol. 3,4-Dihydroxyphenylglycolaldehyde Reductase (EC 1.1.1.1), encoded by reh:H16_B1699 or lros:LROSL1_0248 or efc:EFAU004_00239 or efc:EFAU004_00331 or bal:BACI_c34570.
Subsystem: Tyrosine metabolism

- Glycerone + Phosphoenolpyruvate => Pyruvate + Glycerone-phosphate in the cytosol. Phosphoenolpyruvate:glycerone phosphotransferase (EC 2.7.1.121), encoded by rle:RL1751 or efc:EFAU004_00392 or efc:EFAU004_00393 or efc:EFAU004_00394 or cai:Caci_1098.
Subsystem: glycerol degradation V

- fructoselysine + ATP <=> Fructoselysine 6-phosphate + ADP + H+ in the cytosol. rxn11510 (EC 2.7.1.-, 2.7.1.218), encoded by efu:HMPREF0351_12897.
Subsystem: fructoselysine and psicoselysine degradation

- H2O + Crotonyl-CoA <=> (S)-3-Hydroxybutyryl-CoA in the cytosol. Probable Enoyl-Coa Hydratase/Isomerase (EC 4.2.1.-, 4.2.1.17, 4.2.1.55), encoded by dex:HWD60_13890.
- 1-Alcohol + NAD <=> NADH + H+ + RCHO in the cytosol. primary_alcohol:NAD+ oxidoreductase (EC 1.1.1.1, 1.1.1.71), encoded by reh:H16_B1699 or lros:LROSL1_0248 or efc:EFAU004_00239 or efc:EFAU004_00331 or bal:BACI_c34570.
Subsystem: Fatty Acid Degradation

- 3-Hydroxybutanoyl-CoA <=> H2O + Crotonyl-CoA in the cytosol. Atech2 (EC 4.2.1.119, 4.2.1.17, 4.2.1.55), encoded by dex:HWD60_13890.
Subsystem: unsaturated, even numbered fatty acid beta-oxidation

- 15(S)-HPETE + 2 GSH => 15(S)-HETE + H2O + Oxidized glutathione in the cytosol. Glutathione: 15-HPETE oxidoreductase (EC 1.11.1.9), encoded by efc:EFAU004_00461.
- 5(S)-HPETE + 2 GSH => 5-HETE + H2O + Oxidized glutathione in the cytosol. Glutathione: 5-HPETE oxidoreductase (EC 1.11.1.9), encoded by efc:EFAU004_00461.
Subsystem: Arachidonic acid metabolism

- (R)-Lipoic acid + ATP => PPi + Lipoyl-AMP in the cytosol. ATP:lipoate adenylyltransferase (EC 2.7.7.63), encoded by pbor:BSF38_04413 or efc:EFAU004_00732.
- Lipoyl-AMP + Apoprotein <=> Protein N6-(lipoyl)lysine + AMP + 2 H+ in the cytosol. rxn07585 (EC 2.7.7.63), encoded by pbor:BSF38_04413 or efc:EFAU004_00732.
Subsystem: Lipoic acid metabolism

- GM2 + H2O <=> GM3 + N-Acetyl-beta-D-galactosamine in the cytosol. N-Acetyl-D-galactosaminyl-(N-acetylneuraminyl)-D-galactosyl-D- glucosylceramide N-acetylhexosaminohydrolase (EC 3.2.1.52), encoded by smb:smi_1537 or efu:HMPREF0351_12990.
Subsystem: Glycosphingolipid biosynthesis - ganglio series

- (S)-4-Hydroxymandelate + FMN <=> 4-Hydroxybenzoylformate + FMNH2 in the cytosol. rxn04482, encoded by mrm:A7982_09601.
Subsystem: Biosynthesis of vancomycin group antibiotics

- Glu-tRNA(Gln) + H2O + ATP + L-Glutamine <=> Gln-tRNA(Gln) + ADP + Phosphate + L-Glutamate + H+ in the cytosol. Glu-Trna(Gln):L-Glutamine Amido-Ligase(Adp-Forming) (EC 6.3.5.7), encoded by efc:EFAU004_01652 or efc:EFAU004_01654 or efc:EFAU004_01653 or mru:mru_1426.
- Asn-tRNA(Asn) + ADP + Phosphate + L-Glutamate + 2 H+ <=> Asp-tRNA(Asn) + H2O + ATP + L-Glutamine in the cytosol. Asp-tRNA(Asn):L-glutamine amido-ligase (ADP-forming) (EC 6.3.5.6), encoded by efc:EFAU004_01652 or efc:EFAU004_01654 or efc:EFAU004_01653.
Subsystem: Aminoacyl-tRNA biosynthesis

- Molybdate + 5'-O-{[({[(5aR,8R,9aR)-2-amino-4-oxo-6-sulfanyl-7-sulfido-3,5,5a,8,9a,10-hexahydro-4H-pyrano[3,2-g]pteridin-8-yl]methoxy}phosphinato)oxy]phosphinato}adenosine + H+ <=> Mo-molybdopterin + H2O + AMP in the cytosol. Adenylyl-Molybdopterin:Molybdate Molybdate Transferase (Amp-Forming) (EC 2.10.1.1), encoded by iva:Isova_2221 or aai:AARI_04680 or lxl:KDY119_02433.
Subsystem: molybdenum cofactor biosynthesis

- Succinate + Q <=> QH2 + Fumarate in the cytosol. Complex_II (EC 1.3.5.1), encoded by efc:EFAU004_00664 or vte:BHY08_06880 or tau:Tola_2554.
- ATP + Pyruvate + H2CO3 => ADP + Phosphate + Oxaloacetate + H+ in the cytosol. Pyruvic Carboxylase (EC 6.4.1.1), encoded by efc:EFAU004_01084.
Subsystem: Citrate cycle (TCA cycle)

- H+ + H2CO3 <=> H2O + CO2 in the cytosol. Carbonic acid hydro-lyase (EC 4.2.1.1), encoded by sur:STAUR_2177 or ase:ACPL_6843 or efc:EFAU004_00960.
Subsystem: cyanate degradation

- 5-Fluoromuconolactone + H2O <=> F- + 2 H+ + Maleylacetate in the cytosol. 5-fluoromuconolactone lactonohydrolase (EC 3.1.1.45), encoded by llu:AKJ09_01258.
- 4-Fluoromuconolactone + H2O <=> 2 H+ + F- + Maleylacetate in the cytosol. 4-fluoromuconolactone lactonohydrolase (EC 3.1.1.45), encoded by llu:AKJ09_01258.
Subsystem: Fluorobenzoate degradation

- 2-Chloro-5-methyl-cis-dienelactone + H2O <=> 2-Chloro-5-methylmaleylacetate + H+ in the cytosol. Dienelactone Hydrolase (EC 3.1.1.45), encoded by llu:AKJ09_01258.
- 3-Chloro-2-methylmaleylacetate + H+ => 3-Chloro-2-methyldienelactone + H2O in the cytosol. Dienelactone Hydrolase (EC 3.1.1.45), encoded by llu:AKJ09_01258.
Subsystem: Toluene degradation

- (2-Naphthyl)methanol + NAD <=> 2-Naphthaldehyde + NADH + H+ in the cytosol. Alcohol:Nad+ Oxidoreductase (EC 1.1.1.1), encoded by reh:H16_B1699 or lros:LROSL1_0248 or efc:EFAU004_00239 or efc:EFAU004_00331 or bal:BACI_c34570.
- 1-Naphthalenemethanol + NAD <=> 1-Naphthaldehyde + NADH + H+ in the cytosol. 1-Hydroxymethylnaphthalene:Nad+ Oxidoreductase (EC 1.1.1.1), encoded by reh:H16_B1699 or lros:LROSL1_0248 or efc:EFAU004_00239 or efc:EFAU004_00331 or bal:BACI_c34570.
Subsystem: Naphthalene degradation

- Retinol + NAD <=> Retinal + NADH + H+ in the cytosol. Retinol Dehydrogenase (EC 1.1.1.1, 1.1.1.105), encoded by reh:H16_B1699 or lros:LROSL1_0248 or efc:EFAU004_00331 or bal:BACI_c34570.
Subsystem: Retinol metabolism

- 3-Oxostearoyl-CoA + NADPH + H+ <=> 3-Hydroxystearoyl-CoA + NADP in the cytosol. rxn07573 (EC 1.1.1.-), encoded by efc:EFAU004_01321 or ppla:BBI15_04045 or efc:EFAU004_00167 or mpli:E1742_00135.
Subsystem: Biosynthesis of unsaturated fatty acids

- Dolichyl phosphate + H+ + GDP-mannose <=> Dolichyl phosphate D-mannose + GDP in the cytosol. GDPmannose:dolichyl-phosphate O-beta-D-mannosyltransferase (EC 2.4.1.83), encoded by nph:NP_4658A or mag:amb1082.
Subsystem: N-Glycan biosynthesis

- UDP-N-acetylglucosamine + Undecaprenylphosphate <=> Undecaprenyl diphospho N-acetyl-glucosamine + UMP in the cytosol. Udp-N-Acetyl-D-Glucosamine:Undecaprenyl-Phosphate N-Acetyl-D-Glucosamine Phosphotransferase (EC 2.7.8.33), encoded by efc:EFAU004_01398 or dti:Desti_2538.
Subsystem: enterobacterial common antigen biosynthesis

- H2O + (R)-Prunasin <=> Mandelonitrile + ALPHA-D-GLUCOSE in the cytosol. (R)-Prunasin beta-D-glucohydrolase (EC 3.2.1.118), encoded by noa:BKM31_32915 or now:GBF35_11770.
- (R)-Prunasin + ALPHA-D-GLUCOSE <=> (R)-Amygdalin + H2O in the cytosol. amygdalin beta-glucosidase (EC 3.2.1.117), encoded by noa:BKM31_32915 or now:GBF35_11770.
Subsystem: Cyanoamino acid metabolism

- Plasmenylethanolamine + H2O <=> 2-Acyl-1-(1-alkenyl)-sn-glycero-3-phosphate + H+ + Aminoethanol in the cytosol. R07385 (EC 3.1.4.4), encoded by hsz:ACP92_12375.
Subsystem: Ether lipid metabolism

- ATP + D-Alanine + D-Lactate <=> (2R)-2-(D-Alanyloxy)propanoic acid + ADP + Phosphate in the cytosol. D-Alanine:(R)-Lactate Ligase (Adp-Forming) (EC 6.1.2.1), encoded by ag:CAA40215.
Subsystem: vancomycin resistance I

- dTDP-3-amino-3,6-dideoxy-alpha-D-galactopyranose + Acetyl-CoA => dTDP-3-N-acetyl-alpha-D-fucosamine + CoA + H+ in the cytosol. acetyl-CoA:dTDP-3-amino-3,6-dideoxy-alpha-D-galactopyranose 3-N-acetyltransferase (EC 2.3.1.197), encoded by ag:AAS55721.
Subsystem: dTDP-3-acetamido-alpha-D-fucose biosynthesis

- Acetoacetyl-CoA + H2O + Acetyl-CoA => CoA + H+ + HMG-CoA in the cytosol. Hydroxymethylglutaryl Coa Synthase, Mitochondrial (EC 2.3.3.10, 4.1.3.5), encoded by efc:EFAU004_01240.
Subsystem: Synthesis and degradation of ketone bodies

- Undecaprenyl diphospho N-acetyl-glucosamine + UDP-N-acetyl-D-mannosamine => N-Acetyl-beta-D-mannosaminyl-1,4-N-acetyl-D- glucosaminyldiphosphoundecaprenol + UDP in the cytosol. Udp-N-Acetyl-D-Mannosamine:N-Acetyl-Beta-D-Glucosaminyldiphosphoundecaprenol Beta-1,4-N-Acetylmannosaminyltransferase (EC 2.4.1.187), no gene assigned.
Subsystem: poly(ribitol phosphate) wall teichoic acid biosynthesis I (B. subtilis)

- Pyruvate + L-Aspartate4-semialdehyde => Dihydrodipicolinate + 2 H2O + H+ in the cytosol. L-Aspartate-4-Semialdehyde Hydro-Lyase (Adding Pyruvate And Cyclizing) (EC 4.2.1.52), no gene assigned.
Subsystem: L-lysine biosynthesis I

- 2 Fe2+ [extracellular] => 2 Fe2+ [cytosol]. RXN-9458.ce, no gene assigned.
Subsystem: iron reduction and absorption

- NAD(P)+ + H2O + p-Hydroxybenzaldehyde => NADH-P-OR-NOP + 2 H+ + 4-Hydroxybenzoate in the cytosol. 4-hydroxybenzaldehyde dehydrogenase (EC 1.2.1.-), no gene assigned.
Subsystem: 4-coumarate degradation (anaerobic)

- Isopentenyldiphosphate + Farnesyldiphosphate => trans,trans,cis-Geranylgeranyl diphosphate + PPi + H+ in the cytosol. Farnesyl Diphosphate:Isopentenyl Diphosphate Farnesyl Cistransferase (EC 2.5.1.-), no gene assigned.
Subsystem: rubber biosynthesis

- L-Alanine [extracellular] => L-Alanine [cytosol]. L-alanine transport via diffusion (extracellular to periplasm), no gene assigned.
- L-Aspartate [extracellular] => L-Aspartate [cytosol]. L-aspartate transport via diffusion (extracellular to periplasm), no gene assigned.
Subsystem: C4 photosynthetic carbon assimilation cycle, NAD-ME type